protein (wtscott31/megasphaera-mjr8396c-gem): 1,5-anhydrofructose degradation
Organism: Bifidobacterium adolescentis
5 reactions and 2 genes.

1. D-glucose-6-phosphate aldose-ketose-isomerase (rxn00558_c0), EC 5.3.1.9
   D-glucose-6-phosphate <=> D-fructose-6-phosphate  (cytosol)
   Genes: WP_026647255.1

2. beta-D-Glucose 6-phosphate ketol-isomerase (rxn02380_c0), EC 5.3.1.9
   beta-D-Glucose 6-phosphate <=> D-fructose-6-phosphate  (cytosol)
   Genes: WP_026647255.1

3. ATP:D-mannose 6-phosphotransferase (rxn00975_c0), EC 2.7.1.1, 2.7.1.2
   ATP + D-Mannose => H+ + ADP + D-mannose-6-phosphate  (cytosol)
   Genes: WP_011743321.1

4. alpha-D-Glucose 6-phosphate ketol-isomerase (rxn01977_c0), EC 5.3.1.9
   D-glucose-6-phosphate <=> beta-D-Glucose 6-phosphate  (cytosol)
   Genes: WP_026647255.1

5. alpha-D-Glucose 6-phosphate ketol-isomerase (rxn15364_c0), EC 5.3.1.9
   6-O-phosphonato-alpha-D-glucopyranose <=> 6-O-phosphonato-beta-D-fructofuranose  (cytosol)
   Genes: WP_026647255.1

Genes: WP_026647255.1, WP_011743321.1